One subsystem of AGORA2 Staphylococcus aureus M0374, a genome-scale metabolic model of Staphylococcus aureus M0374, version 2.01: 184 reactions and 146 genes (part 2 of 2).

- ATP [cytosol] + Glycylphenylalanine [extracellular space] + H2O [cytosol] -> ADP [cytosol] + Glycylphenylalanine [cytosol] + H+ [cytosol] + phosphate [cytosol]. Glycyl-L-phenylalanine transport via ABC system, encoded by (UI3_RS04500 or UI3_RS04480) or (UI3_RS04470 or UI3_RS04510) or (UI3_RS04495 or UI3_RS04475) or UI3_RS12135 or (UI3_RS14465 or UI3_RS04485 or UI3_RS04490).
- ATP [cytosol] + Glycylproline [extracellular space] + H2O [cytosol] -> ADP [cytosol] + Glycylproline [cytosol] + H+ [cytosol] + phosphate [cytosol]. Glycyl-L-proline transport via ABC system, encoded by (UI3_RS04480 or UI3_RS04500) or (UI3_RS04470 or UI3_RS04510) or (UI3_RS04475 or UI3_RS04495) or UI3_RS12135 or (UI3_RS14465 or UI3_RS04485 or UI3_RS04490).
- ATP [cytosol] + Glycyl-L-tyrosine [extracellular space] + H2O [cytosol] -> ADP [cytosol] + Glycyl-L-tyrosine [cytosol] + H+ [cytosol] + phosphate [cytosol]. Glycyl-L-tyrosine transport via ABC system, encoded by (UI3_RS04480 or UI3_RS04500) or (UI3_RS04470 or UI3_RS04510) or (UI3_RS04495 or UI3_RS04475) or UI3_RS12135 or (UI3_RS04490 or UI3_RS04485 or UI3_RS14465).
- Glycine [extracellular space] + H+ [extracellular space] <-> Glycine [cytosol] + H+ [cytosol]. Glycine Reversible Transport via Proton Symport, encoded by 1158527.3.1571_7.peg or 1158527.3.784_7.peg.
- H2O [extracellular space] <-> H2O [cytosol]. H2O Transport via Diffusion, no gene assigned.
- Hydrogen sulfide [extracellular space] <-> Hydrogen sulfide [cytosol]. h2s transport (diffusion), no gene assigned.
- ATP [cytosol] + H2O [cytosol] + Protoheme [extracellular space] -> ADP [cytosol] + H+ [cytosol] + Protoheme [cytosol] + phosphate [cytosol]. Heme transport via ABC system (EC 3.6.3.41), encoded by (UI3_RS10735 or UI3_RS13865 or UI3_RS04715) and UI3_RS10730 and UI3_RS10725.
- ATP [cytosol] + H2O [cytosol] + Hg2+ [cytosol] -> ADP [cytosol] + H+ [cytosol] + Hg2+ [extracellular space] + phosphate [cytosol]. Mercury (Hg+2) ABC transporter, encoded by UI3_RS12575.
- L-histidine [cytosol] <-> L-histidine [extracellular space]. Transport of L-Histidine by Y+ Transporter, encoded by 1158527.3.1448_16.peg.
- H+ [extracellular space] + L-isoleucine [extracellular space] <-> H+ [cytosol] + L-isoleucine [cytosol]. L-isoleucine reversible transport via proton symport, encoded by UI3_RS06550 or UI3_RS14800 or UI3_RS14215.
- L-isoleucine [extracellular space] + Sodium [extracellular space] -> L-isoleucine [cytosol] + Sodium [cytosol]. Transport of L-Isoleucine  via Sodium Symport, encoded by 1158527.3.494_27.peg.
- H+ [extracellular space] + Inosine [extracellular space] <-> H+ [cytosol] + Inosine [cytosol]. Inosine Transport in via Proton Symport, Reversible, encoded by UI3_RS15790.
- Lactose [extracellular space] + Phosphoenolpyruvate [cytosol] -> Lactose 6-phosphate [cytosol] + Pyruvate [cytosol]. Lactose transport via PEP:Pyr PTS (EC 2.8.3.1), encoded by UI3_RS10800 or UI3_RS10805 or UI3_RS10800.
- H+ [extracellular space] + L-leucine [extracellular space] <-> H+ [cytosol] + L-leucine [cytosol]. L-leucine reversible transport via proton symport, encoded by UI3_RS06550 or UI3_RS14215 or UI3_RS14800.
- L-leucine [extracellular space] + Sodium [extracellular space] -> L-leucine [cytosol] + Sodium [cytosol]. Transport of L-Leucine via Sodium Symport, encoded by 1158527.3.494_27.peg.
- H+ [extracellular space] + L-lysine [cytosol] -> H+ [cytosol] + L-lysine [extracellular space]. L-lysine transport out via proton antiport (cytoplasm to extracellular), encoded by UI3_RS17170.
- H+ [extracellular space] + L-lactate [extracellular space] <-> H+ [cytosol] + L-lactate [cytosol]. L-Lactate Reversible Transport via Proton Symport, encoded by UI3_RS11645 or UI3_RS13840.
- L-malate [extracellular space] + Sodium [extracellular space] <-> L-malate [cytosol] + Sodium [cytosol]. na1[c]/malate symporter, encoded by UI3_RS13250.
- H+ [extracellular space] + L-malate [extracellular space] <-> H+ [cytosol] + L-malate [cytosol]. L-malate reversible transport via proton symport, encoded by UI3_RS13250.
- ATP [cytosol] + H2O [cytosol] + Maltohexaose [extracellular space] -> ADP [cytosol] + H+ [cytosol] + Maltohexaose [cytosol] + phosphate [cytosol]. maltohexaose transport via ABC system, encoded by UI3_RS14360 or UI3_RS14365 or UI3_RS14350 or UI3_RS14355.
- ATP [cytosol] + H2O [cytosol] + maltotriose [extracellular space] -> ADP [cytosol] + H+ [cytosol] + maltotriose [cytosol] + phosphate [cytosol]. Maltotriose transport via ABC system (EC 3.6.3), encoded by UI3_RS14365 and UI3_RS14355 and UI3_RS14360 and UI3_RS14350.
- ATP [cytosol] + H2O [cytosol] + Maltose [extracellular space] -> ADP [cytosol] + H+ [cytosol] + Maltose [cytosol] + phosphate [cytosol]. maltose transport via ABC system (EC 3.6.3.19), encoded by UI3_RS14350 or UI3_RS14350 or (UI3_RS14365 and UI3_RS14355 and UI3_RS14360).
- Maltose [extracellular space] + Phosphoenolpyruvate [cytosol] -> Maltose 6-phosphate [cytosol] + Pyruvate [cytosol]. maltose transport via PEP:Pyr PTS, encoded by UI3_RS14490 and UI3_RS04945 and unknown gene and UI3_RS14490.
- D-Mannose 6-phosphate [extracellular space] + 2 phosphate [cytosol] -> D-Mannose 6-phosphate [cytosol] + 2 phosphate [extracellular space]. Mannose-6-phosphate transport via phosphate antiport, encoded by UI3_RS14390.
- ATP [cytosol] + H2O [cytosol] + D-Mannose [extracellular space] -> ADP [cytosol] + H+ [cytosol] + D-Mannose [cytosol] + phosphate [cytosol]. mannose transport via ABC transporter, no gene assigned.
- D-Mannose [extracellular space] + Phosphoenolpyruvate [cytosol] -> D-Mannose 6-phosphate [cytosol] + Pyruvate [cytosol]. D-mannose transport via PEP:Pyr PTS, encoded by UI3_RS12990 and UI3_RS12990 and UI3_RS04945 and UI3_RS12990 and unknown gene.
- ATP [cytosol] + H2O [cytosol] + L-methionyl-L-alanine [extracellular space] -> ADP [cytosol] + H+ [cytosol] + L-methionyl-L-alanine [cytosol] + phosphate [cytosol]. L-methionyl-L-alanine transport via ABC system, encoded by (UI3_RS04480 or UI3_RS04500) or (UI3_RS04510 or UI3_RS04470) or (UI3_RS04495 or UI3_RS04475) or UI3_RS12135 or (UI3_RS04490 or UI3_RS04485 or UI3_RS14465).
- ATP [cytosol] + H2O [cytosol] + D-Methionine [extracellular space] -> ADP [cytosol] + H+ [cytosol] + D-Methionine [cytosol] + phosphate [cytosol]. D-methionine transport via ABC system, encoded by (UI3_RS17235 or UI3_RS15435) and (UI3_RS15440 or UI3_RS17240) and unknown gene.
- ATP [cytosol] + H2O [cytosol] + L-Methionine Sulfoxide [extracellular space] -> ADP [cytosol] + H+ [cytosol] + L-Methionine Sulfoxide [cytosol] + phosphate [cytosol]. L-methionine S-oxide transport via ABC system, encoded by (UI3_RS15435 or UI3_RS17235) and unknown gene and (UI3_RS17240 or UI3_RS15440).
- ATP [cytosol] + H2O [cytosol] + L-methionine-R-sulfoxide [extracellular space] -> ADP [cytosol] + H+ [cytosol] + L-methionine-R-sulfoxide [cytosol] + phosphate [cytosol]. L-methionine R-oxide transport via ABC system, encoded by (UI3_RS15440 or UI3_RS17240) and unknown gene and (UI3_RS15435 or UI3_RS17235).
- ATP [cytosol] + H2O [cytosol] + L-methionine [extracellular space] -> ADP [cytosol] + H+ [cytosol] + L-methionine [cytosol] + phosphate [cytosol]. L-methionine transport via ABC system, encoded by 1158527.3.1816_28.peg or 1158527.3.1818_26.peg or 1158527.3.2272_23.peg or 1158527.3.2620_23.peg.
- H+ [extracellular space] + L-methionine [extracellular space] <-> H+ [cytosol] + L-methionine [cytosol]. L-methionine reversible transport via proton symport, encoded by 1158527.3.1459.peg.
- Menaquinone 8 [cytosol] <-> Menaquinone 8 [extracellular space]. Menaquinone Secretion/ Uptake (Menaquinone 8), no gene assigned.
- D-Mannitol [extracellular space] + Phosphoenolpyruvate [cytosol] -> D-Mannitol 1-phosphate [cytosol] + Pyruvate [cytosol]. mannitol transport via PEP:Pyr PTS, encoded by UI3_RS10590 and unknown gene and UI3_RS10590 and UI3_RS04945 and UI3_RS10600.
- ATP [cytosol] + H2O [cytosol] + Mn2+ [extracellular space] -> ADP [cytosol] + H+ [cytosol] + Mn2+ [cytosol] + phosphate [cytosol]. manganese transport via ABC system (EC 3.6.3.35), encoded by UI3_RS16335 and UI3_RS16325 and unknown gene and UI3_RS16330.
- H+ [extracellular space] + Mn2+ [extracellular space] -> H+ [cytosol] + Mn2+ [cytosol]. manganese transport in via proton symport, encoded by UI3_RS05050.
- Menaquinone 7 [cytosol] -> Menaquinone 7 [extracellular space]. Menaquinone 7 secretion, no gene assigned.
- H+ [cytosol] + Nicotinate [cytosol] <-> H+ [extracellular space] + Nicotinate [extracellular space]. Nicotinic acid transport by proton symport reversible, no gene assigned.
- H+ [extracellular space] + Sodium [cytosol] -> H+ [cytosol] + Sodium [extracellular space]. sodium transport out via proton antiport, encoded by (UI3_RS04580 or UI3_RS12000 or UI3_RS16320) or ((UI3_RS04580 or UI3_RS12000 or UI3_RS16320) and UI3_RS11315).
- H+ [cytosol] + Nicotinamide [cytosol] <-> H+ [extracellular space] + Nicotinamide [extracellular space]. Nicotinamide transport by proton symport reversible, no gene assigned.
- Ammonium [extracellular space] <-> Ammonium [cytosol]. Transport of Ammonium ion (EC 3.2.1.18), no gene assigned.
- ATP [cytosol] + H2O [cytosol] + nickel [extracellular space] -> ADP [cytosol] + H+ [cytosol] + nickel [cytosol] + phosphate [cytosol]. nickel transport via ABC system (EC 3.6.3.24), encoded by UI3_RS13265.
- H+ [extracellular space] + Nitrate [extracellular space] -> H+ [cytosol] + Nitrate [cytosol]. nitrate transport in via proton symport, encoded by UI3_RS11745.
- Nitrite [cytosol] + Nitrate [extracellular space] -> Nitrite [extracellular space] + Nitrate [cytosol]. nitrate transport in via nitrite antiport, encoded by 1158527.3.1521_15.peg.
- O2 [extracellular space] -> O2 [cytosol]. O2 transport in via diffusion, no gene assigned.
- ATP [cytosol] + H2O [cytosol] + Lead [cytosol] -> ADP [cytosol] + H+ [cytosol] + Lead [extracellular space] + phosphate [cytosol]. Lead (Pb+2) ABC transporter, encoded by UI3_RS12575.
- Pimelate [extracellular space] <-> Pimelate [cytosol]. pimelate transport via diffusion, reversible, no gene assigned.
- ATP [cytosol] + H2O [cytosol] + phosphate [extracellular space] -> ADP [cytosol] + H+ [cytosol] + 2 phosphate [cytosol]. phosphate transport via ABC system (EC 3.6.3.27), encoded by UI3_RS06460 and UI3_RS06455 and UI3_RS06450 and UI3_RS06445.
- H+ [extracellular space] + phosphate [extracellular space] -> H+ [cytosol] + phosphate [cytosol]. PIt6b irreversible, encoded by UI3_RS16485.
- 3 Sodium [extracellular space] + phosphate [extracellular space] -> 3 Sodium [cytosol] + phosphate [cytosol]. PIt7ir, encoded by UI3_RS13815.
- Sodium [extracellular space] + (R)-Pantothenate [extracellular space] -> Sodium [cytosol] + (R)-Pantothenate [cytosol]. Pantothenate sodium symporter, encoded by 1158527.3.1054_1.peg.
- H+ [cytosol] + Diphosphate [cytosol] -> H+ [extracellular space] + Diphosphate [extracellular space]. Diphosphate export via proton symport, encoded by UI3_RS16485.
- L-proline [extracellular space] <-> L-proline [cytosol]. Transport of Proline via Pat4, encoded by UI3_RS16050.
- H+ [extracellular space] + L-proline [extracellular space] -> H+ [cytosol] + L-proline [cytosol]. L proline transport in via proton symport, encoded by UI3_RS16050.
- Sodium [extracellular space] + L-proline [extracellular space] -> Sodium [cytosol] + L-proline [cytosol]. Na+/Proline-L Symporter, encoded by UI3_RS09440.
- ATP [cytosol] + H2O [cytosol] + Putrescine [extracellular space] -> ADP [cytosol] + H+ [cytosol] + phosphate [cytosol] + Putrescine [cytosol]. Putrescine-ABC transport (EC 3.6.3.31), encoded by UI3_RS05030 and unknown gene and UI3_RS05025 and UI3_RS05020 and unknown genes and UI3_RS05035.
- H+ [extracellular space] + Riboflavin [extracellular space] <-> H+ [cytosol] + Riboflavin [cytosol]. riboflavin transport in via proton symport reversible, encoded by UI3_RS06910.
- Phosphoenolpyruvate [cytosol] + Salicin [extracellular space] -> Pyruvate [cytosol] + Salicin 6-phosphate [cytosol]. salicin transport via PEP:Pyr PTS, encoded by unknown genes and UI3_RS04945 and unknown genes.
- Phosphoenolpyruvate [cytosol] + D-glucitol [extracellular space] -> Pyruvate [cytosol] + D-Sorbitol 6-phosphate [cytosol]. D sorbitol transport via PEPPyr PTS, encoded by UI3_RS04945 and unknown genes.
- H+ [extracellular space] + L-serine [extracellular space] <-> H+ [cytosol] + L-serine [cytosol]. L-serine reversible transport via proton symport, encoded by UI3_RS11995 or UI3_RS07930.
- ATP [cytosol] + H2O [cytosol] + Siroheme [extracellular space] -> ADP [cytosol] + H+ [cytosol] + phosphate [cytosol] + Siroheme [cytosol]. Siroheme transport via ABC system, no gene assigned.
- H+ [extracellular space] + sulfate [extracellular space] <-> H+ [cytosol] + sulfate [cytosol]. sulfate transport in via proton symport, no gene assigned.
- ATP [cytosol] + H2O [cytosol] + Spermidine [extracellular space] -> ADP [cytosol] + H+ [cytosol] + phosphate [cytosol] + Spermidine [cytosol]. spermidine transport via ABC system (EC 3.6.3.31), encoded by UI3_RS05035 and unknown genes and UI3_RS05020 and UI3_RS05025 and UI3_RS05030 and unknown gene.
- H+ [extracellular space] + Succinate [extracellular space] <-> H+ [cytosol] + Succinate [cytosol]. succinate transport via proton symport, no gene assigned.
- Phosphoenolpyruvate [cytosol] + Sucrose [extracellular space] -> Pyruvate [cytosol] + Sucrose 6-phosphate [cytosol]. sucrose transport via PEP:Pyr PTS (EC 2.7.1.69), encoded by UI3_RS11700 and unknown gene and UI3_RS11700 and UI3_RS04945.
- H+ [extracellular space] + Thymidine [extracellular space] <-> H+ [cytosol] + Thymidine [cytosol]. Thymidine Transport in via Proton Symport Reversible, encoded by UI3_RS15790.
- Sodium [extracellular space] + Thymidine [extracellular space] -> Sodium [cytosol] + Thymidine [cytosol]. Thymidine Transport in via Sodium Symport, encoded by UI3_RS14835.
- ATP [cytosol] + H2O [cytosol] + Thiamin [extracellular space] -> ADP [cytosol] + H+ [cytosol] + phosphate [cytosol] + Thiamin [cytosol]. thiamine transport via ABC system, no gene assigned.
- Thiamin [extracellular space] <-> Thiamin [cytosol]. Thiamine Transprot (Passive - Red Blood Cell), no gene assigned.
- H+ [extracellular space] + Trimethylamine N-oxide [extracellular space] <-> H+ [cytosol] + Trimethylamine N-oxide [cytosol]. Trimethylamine N-oxide transport via proton symport, reversible, no gene assigned.
- H+ [extracellular space] + trimethylamine [extracellular space] <-> H+ [cytosol] + trimethylamine [cytosol]. Trimethylamine transport via proton symport, reversible, no gene assigned.
- Phosphoenolpyruvate [cytosol] + Trehalose [extracellular space] -> Pyruvate [cytosol] + alpha,alpha-Trehalose 6-phosphate [cytosol]. trehalose transport via PEP:Pyr PTS (EC 2.7.1.69), encoded by UI3_RS15495 and UI3_RS04945 and unknown gene and UI3_RS15495.
- H+ [extracellular space] + uracil [extracellular space] -> H+ [cytosol] + uracil [cytosol]. uracil transport in via proton symport, encoded by UI3_RS05515.
- Urea [extracellular space] <-> Urea [cytosol]. Urea Transport via Facilitate Diffusion, encoded by UI3_RS11250.
- H+ [extracellular space] + Uridine [extracellular space] <-> H+ [cytosol] + Uridine [cytosol]. Uridine Transport in via Proton Symport Reversible, encoded by UI3_RS15790.
- Sodium [extracellular space] + Uridine [extracellular space] -> Sodium [cytosol] + Uridine [cytosol]. Uridine Transport in via Sodium Symport, encoded by UI3_RS14835.
- H+ [extracellular space] + L-valine [extracellular space] <-> H+ [cytosol] + L-valine [cytosol]. L-valine reversible transport via proton symport, encoded by UI3_RS06550 or UI3_RS14800 or UI3_RS14215.
- Sodium [extracellular space] + L-valine [extracellular space] -> Sodium [cytosol] + L-valine [cytosol]. L-Valine Transport in via Sodium Symport, encoded by 1158527.3.494_27.peg.
- H+ [extracellular space] + Xanthine [extracellular space] -> H+ [cytosol] + Xanthine [cytosol]. xanthine transport in via proton symport, encoded by 1158527.3.2225.peg.
- ATP [cytosol] + H2O [cytosol] + Zinc [extracellular space] -> ADP [cytosol] + H+ [cytosol] + phosphate [cytosol] + Zinc [cytosol]. zinc transport via ABC system (EC 3.6.3.5), encoded by UI3_RS07255 and unknown gene and UI3_RS07260.
- L-glutamate [extracellular space] + Sodium [extracellular space] -> L-glutamate [cytosol] + Sodium [cytosol]. Major Facilitator (Mfs) Tcdb:2.A.18.6.3, encoded by UI3_RS11535.
- formaldehyde [extracellular space] <-> formaldehyde [cytosol]. Free Diffusion, no gene assigned.
- Chloride [extracellular space] <-> Chloride [cytosol]. Major Facilitator(MFS) TCDB:2.A.1.14.6, no gene assigned.
- Adenosylcobalamin [extracellular space] + ATP [cytosol] + H2O [cytosol] -> Adenosylcobalamin [cytosol] + ADP [cytosol] + H+ [cytosol] + phosphate [cytosol]. Adenosylcobalamin transport via ABC system, encoded by 1158527.3.1310_55.peg or 1158527.3.2421_55.peg.
- Adenosylcobalamin [cytosol] -> Adenosylcobalamin [extracellular space]. Release of B12 by SIMPle Diffusion, no gene assigned.
- ATP [cytosol] + Cob(I)alamin [extracellular space] + H2O [cytosol] -> ADP [cytosol] + Cob(I)alamin [cytosol] + H+ [cytosol] + phosphate [cytosol]. Cob(1)alamin transport via ABC system (EC 3.6.3.33), no gene assigned.
- Cob(I)alamin [cytosol] -> Cob(I)alamin [extracellular space]. Cobalamin secretion, no gene assigned.
- ATP [cytosol] + Cu2+ [extracellular space] + H2O [cytosol] -> ADP [cytosol] + Cu2+ [cytosol] + H+ [cytosol] + phosphate [cytosol]. Copper transport via ABC system (EC 3.6.3.4), encoded by UI3_RS12575.
- ATP [cytosol] + Cu2+ [cytosol] + H2O [cytosol] -> ADP [cytosol] + Cu2+ [extracellular space] + H+ [cytosol] + phosphate [cytosol]. Copper export via ATPase (EC 3.6.3, 3.6.3.4), encoded by UI3_RS12575.
- ATP [cytosol] + H2O [cytosol] + potassium [extracellular space] -> ADP [cytosol] + H+ [extracellular space] + potassium [cytosol] + phosphate [cytosol]. H+/K+ Gastric/Non-Gastric P-ATPase And ABC ATPase (EC 3.6.3.10, 3.6.3.12), encoded by (UI3_RS13680 or UI3_RS10225) or (UI3_RS13675 or UI3_RS10230) or (UI3_RS10220 or UI3_RS13685).
- potassium [extracellular space] <-> potassium [cytosol]. potassium transport via uniport reversible (facilitated diffusion), no gene assigned.
- H+ [extracellular space] + potassium [cytosol] -> H+ [cytosol] + potassium [extracellular space]. potassium proton antiporter irreversible, encoded by UI3_RS04965.
- potassium [cytosol] + Ammonium [extracellular space] -> potassium [extracellular space] + Ammonium [cytosol]. ammonium transport out via K+ antiport, encoded by UI3_RS10035.
- ATP [cytosol] + H2O [cytosol] + magnesium [extracellular space] -> ADP [cytosol] + H+ [cytosol] + magnesium [cytosol] + phosphate [cytosol]. magnesium transport via ABC system (EC 3.6.3.2), no gene assigned.
- magnesium [cytosol] <-> magnesium [extracellular space]. magnesium transport in/out via permease (no H+), encoded by UI3_RS11545 or UI3_RS11695.
- ATP [cytosol] + H2O [cytosol] + D-ribose [cytosol] -> ADP [cytosol] + H+ [cytosol] + phosphate [cytosol] + D-ribose [extracellular space]. D-ribose transport out via ABC system, encoded by unknown gene and UI3_RS14625 and unknown genes.
- ATP [cytosol] + H2O [cytosol] + D-ribose [extracellular space] -> ADP [cytosol] + H+ [cytosol] + phosphate [cytosol] + D-ribose [cytosol]. D-ribose transport via ABC system (EC 3.6.3.17), encoded by unknown genes and UI3_RS14625) or UI3_RS14630.

Subsystem: Transport, extracellular